AGORA2 Staphylococcus aureus subsp aureus 103564: Vitamin B2 metabolism
Organism: Staphylococcus aureus subsp aureus 103564
14 reactions and 13 genes.

- D-ribulose 5-phosphate(2-) -> 3,4-dihydroxy-2-butanone 4-phosphate + Formate + H+ in the cytosol. 3,4-Dihydroxy-2-butanone-4-phosphate synthase (EC 4.1.99.12), encoded by 1137130.3.673_6.peg.
- 4-(1-D-Ribitylamino)-5-aminouracil + 3,4-dihydroxy-2-butanone 4-phosphate -> 6,7-Dimethyl-8-(1-D-ribityl)lumazine + 2 H2O + phosphate in the cytosol. riboflavin synthase (EC 2.5.1.9), encoded by 1137130.3.674_8.peg.
- 2 6,7-Dimethyl-8-(1-D-ribityl)lumazine -> 4-(1-D-Ribitylamino)-5-aminouracil + Riboflavin in the cytosol. riboflavin synthase (EC 2.5.1.9), encoded by 1137130.3.672_10.peg.
- ATP + Riboflavin -> ADP + FMN + H+ in the cytosol. Riboflavin Kinase (EC 2.7.1.26), encoded by 1137130.3.798_17_19.peg.
- ATP + FMN + H+ -> FAD + Diphosphate in the cytosol. FMN Adenylyltransferase (EC 2.7.7.2), encoded by 1137130.3.798_17_19.peg.
- FMN + H+ + NADH -> Reduced FMN + NAD+ in the cytosol. FMN reductase (EC 1.5.1.29), encoded by S103564_RS14450.
- 2,5-Diamino-6-(ribosylamino)-4-(3H)-pyrimidinone 5-phosphate + H2O + H+ -> 5-Amino-6-(5-phosphoribosylamino)uracil + Ammonium in the cytosol. diaminohydroxyphosphoribosylaminopryrimidine deaminase (25drapp) (EC 3.5.4.26), encoded by 1137130.3.671_2_5.peg.
- 5-Amino-6-(5-phosphoribosylamino)uracil + H+ + NADPH -> 5-Amino-6-(5-phosphoribitylamino)uracil + NADP+ in the cytosol. 5-amino-6-(5-phosphoribosylamino)uracil reductase (EC 1.1.1.193), encoded by 1137130.3.671_2_5.peg.
- 5-Amino-6-(5-phosphoribitylamino)uracil + H2O -> 4-(1-D-Ribitylamino)-5-aminouracil + phosphate in the cytosol. pyrimidine phosphatase (EC 3.1.3.-), encoded by 1137130.3.1948.peg.
- 4 Fe2+ + 4 H+ + O2 -> 4 Fe3+ + 2 H2O in the cytosol. Ferroxidase (EC 1.16.3.1), encoded by S103564_RS16195.
- GTP + 3 H2O -> 2,5-Diamino-6-hydroxy-4-(5-phosphoribosylamino)-pyrimidine + Formate + 2 H+ + Diphosphate in the cytosol. GTP cyclohydrolase II (EC 3.5.4.25), encoded by 1137130.3.673_6.peg.
- 2,5-Diamino-6-hydroxy-4-(5-phosphoribosylamino)-pyrimidine + H2O + H+ -> 5-Amino-6-(5-phosphoribosylamino)uracil + Ammonium in the cytosol. diaminohydroxyphosphoribosylaminopyrimidine deaminase (EC 3.5.4.26), encoded by S103564_RS07615 and S103564_RS07615.
- ATP + GTP -> AMP + Guanosine 3-diphosphate 5-triphosphate + H+ in the cytosol. GTP diphosphokinase (EC 2.7.6.5), encoded by S103564_RS14020 or (S103564_RS09475 or S103564_RS15960).
- H2O + NMN -> phosphate + N-Ribosylnicotinamide in the cytosol. 5-Nucleotidase (dTMP) (EC 3.1.3.35, 3.1.3.5, 3.1.3.89), encoded by S103564_RS12835.